Reactions with no subsystem in Maricaulis maris (strain MCS10) (part 2 of 5)
Subsystem of Path2Models BMID000000141864, a genome-scale metabolic model of Maricaulis maris (strain MCS10). It holds 697 reactions and 440 genes.

- H2O + formyl-isoglutamine ⇌ formate + L-isoglutamine in the intracellular. MNXR22864_i, no gene assigned.
- H2O + formyl-L-methionyl peptide ⇌ H(+) + formate + methionyl peptide in the intracellular. Formyl-L-methionyl peptide amidohydrolase (EC 3.5.1.88), encoded by MetaCyc_GHNB_449_MONOMER.
- a [glycine-cleavage complex H protein] N6-aminomethyldihydrolipoyl-L-lysine + (6S)-5,6,7,8-tetrahydrofolate ⇌ a [glycine-cleavage complex H protein] N6-dihydrolipoyl-L-lysine + NH4(+) + (6R)-5,10-methylenetetrahydrofolate in the intracellular. MNXR20390_i (EC 2.1.2.10), encoded by MetaCyc_GHNB_822_MONOMER or MetaCyc_GHNB_2260_MONOMER.
- H(+) + NADH(2-) + a [glycine-cleavage complex H protein] N6-lipoyl-L-lysine ⇌ a [glycine-cleavage complex H protein] N6-dihydrolipoyl-L-lysine + NAD(+) in the intracellular. MNXR23378_i (EC 1.8.1.4), encoded by MetaCyc_GHNB_1452_MONOMER or MetaCyc_GHNB_2866_MONOMER.
- H(+) + NADH(2-) + L-glutamine residue ⇌ an ubiquinol + NAD(+) in the intracellular. MNXR63912_i (EC 1.6.5.3, 1.6.5.9), encoded by MetaCyc_GHNB_1139_MONOMER.
- (S)-dihydroorotate + L-glutamine residue ⇌ an ubiquinol + orotate in the intracellular. MNXR63948_i (EC 1.3.5.2, 1.3.99.11), encoded by MetaCyc_GHNB_527_MONOMER.
- nitrite + H2O + L-glutamine residue ⇌ an ubiquinol + nitrate in the intracellular. MNXR63940_i (EC 1.7.99.4), encoded by MetaCyc_GHNB_2755_MONOMER or MetaCyc_GHNB_2757_MONOMER or MetaCyc_GHNB_2758_MONOMER.
- succinate(2-) + L-glutamine residue ⇌ an ubiquinol + fumarate(2-) in the intracellular. MNXR64189_i (EC 1.3.5.1), encoded by MetaCyc_GHNB_2901_MONOMER or MetaCyc_GHNB_2897_MONOMER or MetaCyc_GHNB_2899_MONOMER or MetaCyc_GHNB_2900_MONOMER.
- beta-D-glucose + L-glutamine residue ⇌ an ubiquinol + D-glucono-1,5-lactone in the intracellular. MNXR61961_i (EC 1.1.5.2), no gene assigned.
- L-glutamine residue + sn-glycerol 3-phosphate(2-) ⇌ an ubiquinol + glycerone phosphate in the intracellular. MNXR63900_i (EC 1.1.5.3), no gene assigned.
- H(+) + an ubiquinol + S-adenosyl-L-homocysteine ⇌ S-adenosyl-L-methionine + a demethylated ubiquinol in the intracellular. MNXR21696_i (EC 2.1.1.64), encoded by MetaCyc_GHNB_2309_MONOMER.
- H(+) + biotin + 2 5'-deoxyadenosine + 2 L-methionine zwitterion + an unsulfurated sulfur acceptor ⇌ dethiobiotin(1-) + 2 S-adenosyl-L-methionine + S-sulfanyl-[acceptor] in the intracellular. MNXR49040_i (EC 2.8.1.6), encoded by MetaCyc_GHNB_60_MONOMER.
- H(+) + S-adenosyl-L-homocysteine + 5'-deoxyadenosine + L-methionine zwitterion + an unsulfurated sulfur acceptor + 2-methylthio-N-6-isopentyl adenosine-37 tRNA ⇌ 2 S-adenosyl-L-methionine + N-6-isopentyl adenosine-37 tRNA + S-sulfanyl-[acceptor] in the intracellular. MNXR49860_i (EC 2.8.1.-), encoded by MetaCyc_GHNB_3087_MONOMER.
- H(+) + S-adenosyl-L-homocysteine + ubiquinol-10 ⇌ S-adenosyl-L-methionine + 3-demethylubiquinol-10 in the intracellular. MNXR23725_i (EC 2.1.1.64), encoded by MetaCyc_GHNB_2309_MONOMER.
- H(+) + S-adenosyl-L-homocysteine + ubiquinol-8 ⇌ S-adenosyl-L-methionine + 3-demethylubiquinol-8 in the intracellular. MNXR1632_i (EC 2.1.1.64), encoded by MetaCyc_GHNB_2309_MONOMER.
- H(+) + ubiquinol-7 + S-adenosyl-L-homocysteine ⇌ S-adenosyl-L-methionine + 3-demethylubiquinol-7 in the intracellular. MNXR23718_i (EC 2.1.1.64), no gene assigned.
- H(+) + S-adenosyl-L-homocysteine + ubiquinol-9 ⇌ S-adenosyl-L-methionine + 3-demethylubiquinol-9 in the intracellular. MNXR35271_i (EC 2.1.1.64), no gene assigned.
- H(+) + S-adenosyl-L-homocysteine + ubiquinol-6 ⇌ S-adenosyl-L-methionine + 3-demethylubiquinol-6 in the intracellular. MNXR13760_i (EC 2.1.1.64), encoded by MetaCyc_GHNB_2309_MONOMER.
- 2 H(+) + an epoxyqueuosine34 in tRNA + adenine + L-methionine zwitterion ⇌ a 7-aminomethyl-7-deazaguanosine34 in tRNA + S-adenosyl-L-methionine in the intracellular. MNXR24120_i (EC 2.4.99.17), encoded by MetaCyc_GHNB_1912_MONOMER.
- 7-ammoniomethyl-7-deazaguanine + a guanine34 in tRNA ⇌ a 7-aminomethyl-7-deazaguanosine34 in tRNA + guanine in the intracellular. MNXR63854_i (EC 2.4.2.29), encoded by MetaCyc_GHNB_1911_MONOMER.
- H(+) + queuine + a guanine34 in tRNA ⇌ guanine + queuosine at position 34 of a tRNA in the intracellular. MNXR62085_i (EC 2.4.2.29), encoded by MetaCyc_GHNB_1911_MONOMER.
- an epoxyqueuosine34 in tRNA ⇌ queuosine at position 34 of a tRNA in the intracellular. MNXR49556_i, encoded by MetaCyc_GHNB_123_MONOMER.
- S-adenosyl-L-homocysteine + malonyl-CoA methyl ester ⇌ S-adenosyl-L-methionine + malonyl-CoA in the intracellular. MNXR62389_i (EC 2.1.1.197), no gene assigned.
- H(+) + holo-[acyl-carrier protein] + malonyl-CoA ⇌ CoA + a malonyl-[acp] in the intracellular. MNXR62017_i (EC 2.3.1.39), encoded by MetaCyc_GHNB_1237_MONOMER or MetaCyc_GHNB_2359_MONOMER.
- a 3-oxo-glutaryl-[acp] methyl ester + CoA + CO(2) ⇌ a malonyl-[acp] + malonyl-CoA methyl ester in the intracellular. MNXR62388_i (EC 2.3.1.180), no gene assigned.
- CO(2) + a 3-oxo-myristoyl-[acp] + holo-[acyl-carrier protein] ⇌ a dodecanoyl-[acp] + a malonyl-[acp] in the intracellular. MNXR37884_i (EC 2.3.1.41), encoded by MetaCyc_GHNB_809_MONOMER or MetaCyc_GHNB_812_MONOMER or MetaCyc_GHNB_1241_MONOMER or MetaCyc_GHNB_1555_MONOMER or MetaCyc_GHNB_2359_MONOMER or MetaCyc_GHNB_3113_MONOMER.
- a cis-Δ3-decenoyl-[acp] + a malonyl-[acp] ⇌ a 3-oxo-cis-Δ5-dodecenoyl-[acp] + CO(2) + holo-[acyl-carrier protein] in the intracellular. MNXR37931_i, no gene assigned.
- H(+) + a 3-oxo-cis-Δ5-dodecenoyl-[acp] + NADPH ⇌ a 3R-hydroxy cis Δ5-dodecenoyl-[acp] + NADP(+) in the intracellular. MNXR24130_i (EC 1.1.1.100), encoded by MetaCyc_GHNB_1239_MONOMER or MetaCyc_GHNB_2435_MONOMER.
- a trans-Δ3-cis-Δ5-dodecenoyl-[acp] + H2O ⇌ a 3R-hydroxy cis Δ5-dodecenoyl-[acp] in the intracellular. MNXR24131_i (EC 4.2.1.59), no gene assigned.
- H(+) + a cis,cis-delta7,25-3-oxo-C44:2-[acp] + NADPH ⇌ a cis,cis-delta7,25-3-hydroxyC44:2-[acp] + NADP(+) in the intracellular. MNXR64056_i (EC 1.1.1.100), encoded by MetaCyc_GHNB_1239_MONOMER or MetaCyc_GHNB_2435_MONOMER.
- H(+) + a cis-delta5-3-oxo-C24:1-[acp] + NADPH ⇌ a cis-delta5-3-hydroxyC24:1-[acp] + NADP(+) in the intracellular. MNXR64080_i (EC 1.1.1.100), encoded by MetaCyc_GHNB_1239_MONOMER or MetaCyc_GHNB_2435_MONOMER.
- H(+) + a 3-oxo-stearoyl-[acp] + NADPH ⇌ a (R)-3-hydroxystearoyl-[acp] + NADP(+) in the intracellular. MNXR23932_i (EC 1.1.1.100), encoded by MetaCyc_GHNB_1239_MONOMER or MetaCyc_GHNB_2359_MONOMER or MetaCyc_GHNB_2435_MONOMER.
- a trans-octadec-2-enoyl-[acp] + H2O ⇌ a (R)-3-hydroxystearoyl-[acp] in the intracellular. MNXR23933_i (EC 4.2.1.59), no gene assigned.
- H(+) + a cis,cis-delta15,33-3-oxo-C52:2-[acp] + NADPH ⇌ a cis,cis-delta15,33-3-hydroxy C52:2-[acp] + NADP(+) in the intracellular. MNXR64017_i (EC 1.1.1.100), encoded by MetaCyc_GHNB_1239_MONOMER or MetaCyc_GHNB_2435_MONOMER.
- H(+) + oxalatosuccinate(3-) + NADPH ⇌ D-threo-isocitrate(3-) + NADP(+) in the intracellular. MNXR5632_i (EC 1.1.1.-, 1.1.1.42), encoded by MetaCyc_GHNB_1026_MONOMER.
- D-threo-isocitrate(3-) ⇌ succinate(2-) + glyoxylate in the intracellular. MNXR3074_i (EC 4.1.3.1), encoded by MetaCyc_GHNB_1657_MONOMER.
- H(+) + 2-iminoacetate + H2O ⇌ NH4(+) + glyoxylate in the intracellular. MNXR62931_i (EC 1.4.3.19), no gene assigned.
- 3 H(+) + NH4(+) + 2 reduced ferredoxin + 2-oxoglutarate ⇌ 2 oxidized ferredoxin + H2O + L-glutamate in the intracellular. L-glutamate:ferredoxin oxidoreductase (deaminating) (EC 1.4.7.1), encoded by MetaCyc_GHNB_3057_MONOMER.
- reduced ferredoxin + an oxidized plastocyanin ⇌ oxidized ferredoxin + hnu + a reduced plastocyanin in the intracellular. plastocyanin:ferredoxin oxidoreductase (light-dependent) (EC 1.97.1.12), no gene assigned.
- 2 plastoquinol-9 + dioxygen ⇌ 2 plastoquinone-9 + 2 H2O + 4 hnu in the intracellular. MNXR26753_i (EC 1.10.3.9), no gene assigned.
- 2 H(+) + plastoquinol-9 + 2 an oxidized plastocyanin ⇌ 4 H(+) + plastoquinone-9 + 2 a reduced plastocyanin in the intracellular. Plastoquinol:oxidized-plastocyanin oxidoreductase (EC 1.10.9.1, 1.10.99.1), no gene assigned.
- H(+) + plastoquinone-9 + NADPH ⇌ plastoquinol-9 + NADP(+) in the intracellular. MNXR62581_i (EC 1.6.5.2), no gene assigned.
- H(+) + a cis,cis-delta5,23-3-oxo-C42:2-[acp] + NADPH ⇌ a cis,cis-delta5,23-3-hydroxyC42:2-[acp] + NADP(+) in the intracellular. MNXR64024_i (EC 1.1.1.100), encoded by MetaCyc_GHNB_1239_MONOMER or MetaCyc_GHNB_2435_MONOMER.
- NADPH + a 3-oxo-behenoyl-[acp] ⇌ NADP(+) + a (R)-3-hydroxybehenoyl-[acp] in the intracellular. MNXR24442_i (EC 1.1.1.100), encoded by MetaCyc_GHNB_1239_MONOMER or MetaCyc_GHNB_2435_MONOMER.
- H2O + a trans-docos-2-enoyl-[acp] ⇌ a (R)-3-hydroxybehenoyl-[acp] in the intracellular. MNXR24505_i (EC 4.2.1.-), no gene assigned.
- H(+) + NADPH + a 3-oxoacyl-[acp] ⇌ NADP(+) + a (3R)-3-hydroxyacyl-[acyl-carrier protein] in the intracellular. MNXR19616_i (EC 1.1.1.100), encoded by MetaCyc_GHNB_1239_MONOMER or MetaCyc_GHNB_2359_MONOMER or MetaCyc_GHNB_2435_MONOMER.
- H2O + a trans-2-enoyl-[acyl-carrier protein] ⇌ a (3R)-3-hydroxyacyl-[acyl-carrier protein] in the intracellular. MNXR19611_i (EC 4.2.1.59), encoded by MetaCyc_GHNB_1418_MONOMER or MetaCyc_GHNB_2359_MONOMER.
- H(+) + a 3-oxo-pimelyl-[acp] methyl ester + NADPH ⇌ a 3R-hydroxypimelyl-[acp] methyl ester + NADP(+) in the intracellular. MNXR21510_i (EC 1.1.1.100), no gene assigned.
- a 3R-hydroxypimelyl-[acp] methyl ester ⇌ an enoylpimelyl-[acp] methyl ester + H2O in the intracellular. MNXR21511_i (EC 4.2.1.59), no gene assigned.
- H(+) + a trans-Δ3-cis-Δ7-tetradecenoyl-[acp] + NADPH ⇌ a cis-Δ7-tetradecenoyl-[acp] + NADP(+) in the intracellular. MNXR20967_i (EC 1.3.1.10), no gene assigned.
- a 3-oxo-cis-Δ9-hexadecenoyl-[acp] + CO(2) + holo-[acyl-carrier protein] ⇌ a cis-Δ7-tetradecenoyl-[acp] + a malonyl-[acp] in the intracellular. MNXR37316_i (EC 2.3.1.41), encoded by MetaCyc_GHNB_809_MONOMER or MetaCyc_GHNB_812_MONOMER or MetaCyc_GHNB_1241_MONOMER or MetaCyc_GHNB_1555_MONOMER or MetaCyc_GHNB_3113_MONOMER.
- CO(2) + a 3-oxo-octanoyl-[acp] + holo-[acyl-carrier protein] ⇌ a malonyl-[acp] + a hexanoyl-[acp] in the intracellular. MNXR37881_i (EC 2.3.1.41), encoded by MetaCyc_GHNB_809_MONOMER or MetaCyc_GHNB_812_MONOMER or MetaCyc_GHNB_1241_MONOMER or MetaCyc_GHNB_1555_MONOMER or MetaCyc_GHNB_3113_MONOMER.
- CoA + CO(2) + a 3-oxo-behenoyl-[acp] ⇌ icosanoyl-CoA(4-) + a malonyl-[acp] in the intracellular. MNXR24531_i (EC 2.3.1.41), encoded by MetaCyc_GHNB_809_MONOMER or MetaCyc_GHNB_812_MONOMER or MetaCyc_GHNB_1241_MONOMER or MetaCyc_GHNB_1555_MONOMER or MetaCyc_GHNB_3113_MONOMER.
- CO(2) + a 3-oxo-decanoyl-[acp] + holo-[acyl-carrier protein] ⇌ an octanoyl-[acp] + a malonyl-[acp] in the intracellular. MNXR37882_i (EC 2.3.1.41), encoded by MetaCyc_GHNB_809_MONOMER or MetaCyc_GHNB_812_MONOMER or MetaCyc_GHNB_1241_MONOMER or MetaCyc_GHNB_1555_MONOMER or MetaCyc_GHNB_3113_MONOMER.
- H(+) + NADPH + a trans oct-2-enoyl-[acp] ⇌ NADP(+) + an octanoyl-[acp] in the intracellular. MNXR23869_i (EC 1.3.1.39), no gene assigned.
- H(+) + an octanoyl-[acp] + malonyl-CoA ⇌ CoA + CO(2) + a 3-oxo-decanoyl-[acp] in the intracellular. MNXR63794_i (EC 2.3.1.41), encoded by MetaCyc_GHNB_809_MONOMER or MetaCyc_GHNB_812_MONOMER or MetaCyc_GHNB_1241_MONOMER or MetaCyc_GHNB_1555_MONOMER or MetaCyc_GHNB_2359_MONOMER or MetaCyc_GHNB_3113_MONOMER.
- H(+) + NADPH + a 3-oxo-decanoyl-[acp] ⇌ NADP(+) + an (R)-3-hydroxydecanoyl-[acp] in the intracellular. MNXR23871_i (EC 1.1.1.100), no gene assigned.
- H2O + a trans-Δ2-decenoyl-[acp] ⇌ an (R)-3-hydroxydecanoyl-[acp] in the intracellular. MNXR20342_i (EC 4.2.1.59), encoded by MetaCyc_GHNB_2359_MONOMER.
- H(+) + a cis,cis-delta7,19-3-oxo-C38:2-[acp] + NADPH ⇌ a cis,cis-delta7,19-3-hydroxyC38:2-[acp] + NADP(+) in the intracellular. MNXR64040_i (EC 1.1.1.100), encoded by MetaCyc_GHNB_1239_MONOMER or MetaCyc_GHNB_2435_MONOMER.
- H(+) + a cis,cis-delta21,39-3-oxo-C58:2-[acp] + NADPH ⇌ a cis,cis-delta21,39-3-hydroxyC58:2-[acp] + NADP(+) in the intracellular. MNXR64074_i (EC 1.1.1.100), encoded by MetaCyc_GHNB_1239_MONOMER or MetaCyc_GHNB_2435_MONOMER.
- H(+) + a cis,cis-delta11,29-3-oxo-C48:2-[acp] + NADPH ⇌ a cis,cis-delta11,29-3-hydroxy C48:2-[acp] + NADP(+) in the intracellular. MNXR64085_i (EC 1.1.1.100), encoded by MetaCyc_GHNB_1239_MONOMER or MetaCyc_GHNB_2435_MONOMER.
- H(+) + a cis,cis-delta19,31-3-oxo-C50:2-[acp] + NADPH ⇌ a cis,cis-delta19,31-3-hydroxyC50:2-[acp] + NADP(+) in the intracellular. MNXR64091_i (EC 1.1.1.100), encoded by MetaCyc_GHNB_1239_MONOMER or MetaCyc_GHNB_2435_MONOMER.
- H(+) + a 3-oxo-cis-Δ7-tetradecenoyl-[acp] + NADPH ⇌ a 3R-hydroxy cis Δ7-tetradecenoyl-[acp] + NADP(+) in the intracellular. MNXR20965_i (EC 1.1.1.100), encoded by MetaCyc_GHNB_1239_MONOMER or MetaCyc_GHNB_2435_MONOMER.
- a 3R-hydroxy cis Δ7-tetradecenoyl-[acp] ⇌ a trans-Δ3-cis-Δ7-tetradecenoyl-[acp] + H2O in the intracellular. MNXR20966_i (EC 4.2.1.59), no gene assigned.
- H(+) + a 3-oxo-cis-vaccenoyl-[acp] + NADPH ⇌ a (R)-3-hydroxy-cis-vaccenoyl-[acp] + NADP(+) in the intracellular. MNXR23892_i (EC 1.1.1.100), no gene assigned.
- a (R)-3-hydroxy-cis-vaccenoyl-[acp] ⇌ a cis-vaccen-2-enoyl-[acp] + H2O in the intracellular. MNXR23893_i (EC 4.2.1.59), no gene assigned.
- H(+) + a cis,cis-delta13,25-3-oxo-C44:2-[acp] + NADPH ⇌ a cis,cis-delta13,25-3-hydroxyC44:2-[acp] + NADP(+) in the intracellular. MNXR64031_i (EC 1.1.1.100), encoded by MetaCyc_GHNB_1239_MONOMER or MetaCyc_GHNB_2435_MONOMER.
- H(+) + a cis-delta19-3-oxo-C38:1-[acp] + NADPH ⇌ a cis-delta19-3-hydroxyC38:1-[acp] + NADP(+) in the intracellular. MNXR64012_i (EC 1.1.1.100), no gene assigned.
- H(+) + a cis-delta21-3-oxo-C40:1-[acp] + NADPH ⇌ a cis-delta21-3-hydroxyC40:1-[acp] + NADP(+) in the intracellular. MNXR64043_i (EC 1.1.1.100), no gene assigned.
- H(+) + NADPH + a 3-oxo-palmitoyl-[acp] ⇌ an (R)-3-hydroxypalmitoyl-[acp] + NADP(+) in the intracellular. MNXR23882_i (EC 1.1.1.100), no gene assigned.
- H2O + a trans hexadecenoyl-[acp] ⇌ an (R)-3-hydroxypalmitoyl-[acp] in the intracellular. MNXR20008_i (EC 4.2.1.59), no gene assigned.
- H(+) + a cis-delta11-3-oxo-C30:1-[acp] + NADPH ⇌ a cis-delta11-3-hydroxyC30:1-[acp] + NADP(+) in the intracellular. MNXR64021_i (EC 1.1.1.100), no gene assigned.
- H(+) + a cis-delta9-3-oxo-C28:1-[acp] + NADPH ⇌ a cis-delta9-3-hydroxyC28:1-[acp] + NADP(+) in the intracellular. MNXR64035_i (EC 1.1.1.100), no gene assigned.
- H(+) + a cis,cis-delta17,29-3-oxo-C48:2-[acp] + NADPH ⇌ a cis,cis-delta17,29-3-hydroxyC48:2-[acp] + NADP(+) in the intracellular. MNXR64079_i (EC 1.1.1.100), encoded by MetaCyc_GHNB_1239_MONOMER or MetaCyc_GHNB_2435_MONOMER.
- H(+) + a 3-oxo-glutaryl-[acp] methyl ester + NADPH ⇌ a 3R-hydroxyglutaryl-[acp] methyl ester + NADP(+) in the intracellular. MNXR21506_i (EC 1.1.1.100), no gene assigned.
- a 3R-hydroxyglutaryl-[acp] methyl ester ⇌ an enoylglutaryl-[acp] methyl ester + H2O in the intracellular. MNXR21507_i (EC 4.2.1.59), no gene assigned.
- H(+) + an enoylglutaryl-[acp] methyl ester + NADPH ⇌ a glutaryl-[acp] methyl ester + NADP(+) in the intracellular. MNXR21508_i (EC 1.3.1.10), no gene assigned.
- a 3-oxo-pimelyl-[acp] methyl ester + CO(2) + holo-[acyl-carrier protein] ⇌ a glutaryl-[acp] methyl ester + a malonyl-[acp] in the intracellular. MNXR37413_i (EC 2.3.1.41), encoded by MetaCyc_GHNB_809_MONOMER or MetaCyc_GHNB_812_MONOMER or MetaCyc_GHNB_1241_MONOMER or MetaCyc_GHNB_1555_MONOMER or MetaCyc_GHNB_3113_MONOMER.
- CO(2) + a 3-oxo-dodecanoyl-[acp] + holo-[acyl-carrier protein] ⇌ a decanoyl-[acp] + a malonyl-[acp] in the intracellular. MNXR37883_i (EC 2.3.1.41), encoded by MetaCyc_GHNB_809_MONOMER or MetaCyc_GHNB_812_MONOMER or MetaCyc_GHNB_1241_MONOMER or MetaCyc_GHNB_1555_MONOMER or MetaCyc_GHNB_3113_MONOMER.
- H(+) + NADPH + a trans-Δ2-decenoyl-[acp] ⇌ NADP(+) + a decanoyl-[acp] in the intracellular. MNXR23872_i (EC 1.3.1.39), no gene assigned.
- H(+) + a decanoyl-[acp] + malonyl-CoA ⇌ CoA + CO(2) + a 3-oxo-dodecanoyl-[acp] in the intracellular. MNXR63795_i (EC 2.3.1.41), encoded by MetaCyc_GHNB_809_MONOMER or MetaCyc_GHNB_812_MONOMER or MetaCyc_GHNB_1241_MONOMER or MetaCyc_GHNB_1555_MONOMER or MetaCyc_GHNB_2359_MONOMER or MetaCyc_GHNB_3113_MONOMER.
- H(+) + NADPH + a 3-oxo-dodecanoyl-[acp] ⇌ a (R)-3-hydroxydodecanoyl-[acp] + NADP(+) in the intracellular. MNXR23874_i (EC 1.1.1.100), no gene assigned.
- H2O + a trans dodec-2-enoyl-[acp] ⇌ a (R)-3-hydroxydodecanoyl-[acp] in the intracellular. MNXR23875_i (EC 4.2.1.59), no gene assigned.
- H(+) + a 3-oxo-petroslinoyl-[acp] + NADPH ⇌ a (R)-3-hydroxypetroselinoyl-[acp] + NADP(+) in the intracellular. MNXR23888_i (EC 1.1.1.100), no gene assigned.
- a petrosel-2-enoyl-[acp] + H2O ⇌ a (R)-3-hydroxypetroselinoyl-[acp] in the intracellular. MNXR23889_i (EC 4.2.1.-), no gene assigned.
- H(+) + a cis-delta13-3-oxo-C32:1-[acp] + NADPH ⇌ a cis-delta13-3-hydroxyC32:1-[acp] + NADP(+) in the intracellular. MNXR64039_i (EC 1.1.1.100), no gene assigned.
- H(+) + a cis-delta15-3-oxo-C34:1-[acp] + NADPH ⇌ a cis-delta15-3-hydroxyC34:1-[acp] + NADP(+) in the intracellular. MNXR64051_i (EC 1.1.1.100), no gene assigned.
- H(+) + a cis,cis-delta19,37-3-oxo-C56:2-[acp] + NADPH ⇌ a cis,cis-delta19,37-3-hydroxy-C56:2-[acp] + NADP(+) in the intracellular. MNXR64059_i (EC 1.1.1.100), encoded by MetaCyc_GHNB_1239_MONOMER or MetaCyc_GHNB_2435_MONOMER.
- H(+) + a cis,cis-delta15,27-3-oxo-C46:2-[acp] + NADPH ⇌ a cis,cis-delta15,27-3-hydroxyC46:2-[acp] + NADP(+) in the intracellular. MNXR64065_i (EC 1.1.1.100), encoded by MetaCyc_GHNB_1239_MONOMER or MetaCyc_GHNB_2435_MONOMER.
- H(+) + a cis,cis-delta9,27-3-oxo-C46:2-[acp] + NADPH ⇌ a cis,cis-delta9,27-3-hydroxyC46:2-[acp] + NADP(+) in the intracellular. MNXR64073_i (EC 1.1.1.100), encoded by MetaCyc_GHNB_1239_MONOMER or MetaCyc_GHNB_2435_MONOMER.
- H(+) + a cis-delta7-3-oxo-C26:1-[acp] + NADPH ⇌ a cis-delta7-3-hydroxyC26:1-[acp] + NADP(+) in the intracellular. MNXR64052_i (EC 1.1.1.100), no gene assigned.
- H(+) + NADPH + a 3-oxo-myristoyl-[acp] ⇌ NADP(+) + an (3R)-3-hydroxymyristoyl-[acp] in the intracellular. MNXR23878_i (EC 1.1.1.100), no gene assigned.
- H(+) + UDP-2,3-bis(3-hydroxytetradecanoyl)-D-glucosamine(2-) + holo-[acyl-carrier protein] ⇌ UDP-3-O-[(3R)-3-hydroxytetradecanoyl]-D-glucosamine(1-) + an (3R)-3-hydroxymyristoyl-[acp] in the intracellular. MNXR38093_i (EC 2.3.1.191), encoded by MetaCyc_GHNB_1417_MONOMER.
- H2O + a trans tetradec-2-enoyl-[acp] ⇌ an (3R)-3-hydroxymyristoyl-[acp] in the intracellular. MNXR23879_i (EC 4.2.1.59), encoded by MetaCyc_GHNB_2359_MONOMER.
- UDP-N-acetyl-alpha-D-glucosamine(2-) + an (3R)-3-hydroxymyristoyl-[acp] ⇌ UDP-3-O-[(3R)-3-hydroxytetradecanoyl]-N-acetyl-alpha-D-glucosamine + holo-[acyl-carrier protein] in the intracellular. MNXR38095_i (EC 2.3.1.129), encoded by MetaCyc_GHNB_1419_MONOMER.
- sn-glycerol 3-phosphate(2-) + acyl-[acyl-carrier protein] ⇌ 1-acyl-sn-glycerol 3-phosphate + holo-[acyl-carrier protein] in the intracellular. acyl-ACP:sn-glycerol-3-phosphate 1-O-acyltransferase (EC 2.3.1.15), encoded by MetaCyc_GHNB_1556_MONOMER.
- a 1,2-diacylglycerol-3-phosphate + holo-[acyl-carrier protein] ⇌ 1-acyl-sn-glycerol 3-phosphate + acyl-[acyl-carrier protein] in the intracellular. acyl-ACP:1-acyl-sn-glycerol-3-phosphate 2-O-acyltransferase (EC 2.3.1.51), no gene assigned.
- acyl-[acyl-carrier protein] + a reduced flavodoxin + dioxygen ⇌ a 7-hydroxy-long-chain acyl-[acp]: + an oxidized flavodoxin + H2O in the intracellular. RXN-13835, no gene assigned.
- a 7,8-dihydroxy-long-chain acyl-[acp]: + dioxygen + a reduced flavodoxin ⇌ 7-oxoheptanoyl-[acyl-carrier-protein]: + an n-alkanal + 2 H2O + an oxidized flavodoxin in the intracellular. RXN-13991, no gene assigned.
- acyl-[acyl-carrier protein] + 2 a reduced flavodoxin + 3 dioxygen ⇌ a pimelyl-[acp] + an n-alkanal + 2 an oxidized flavodoxin + 3 H2O + H(+) in the intracellular. RXN-13834, no gene assigned.
- H(+) + a pimelyl-[acp] + L-alanine zwitterion ⇌ 8-amino-7-oxononanoic acid zwitterion + CO(2) + holo-[acyl-carrier protein] in the intracellular. MNXR37414_i (EC 2.3.1.47), encoded by MetaCyc_GHNB_1372_MONOMER.
- a stearoyl-[acp] + CoA ⇌ stearoyl-CoA(4-) + holo-[acyl-carrier protein] in the intracellular. RXN3O-5304, encoded by MetaCyc_GHNB_2359_MONOMER.
- holo-[acyl-carrier protein] + Kdo2-lipid A(6-) ⇌ (KDO)2-(lauroyl)-lipid IVA + a myristoyl-[acp] in the intracellular. MNXR37201_i (EC 2.3.1.-), encoded by MetaCyc_GHNB_640_MONOMER.
- H(+) + NADPH + a trans tetradec-2-enoyl-[acp] ⇌ NADP(+) + a myristoyl-[acp] in the intracellular. MNXR23880_i (EC 1.3.1.39), encoded by MetaCyc_GHNB_2359_MONOMER.
- (KDO)2-(palmitoleoyl-myristoyl)-lipid A + holo-[acyl-carrier protein] ⇌ a myristoyl-[acp] + (KDO)2-(palmitoleoyl)-lipid IVA in the intracellular. MNXR37202_i (EC 2.3.1.-), no gene assigned.
- H(+) + a myristoyl-[acp] + malonyl-CoA ⇌ CoA + CO(2) + a 3-oxo-palmitoyl-[acp] in the intracellular. MNXR63797_i (EC 2.3.1.41), encoded by MetaCyc_GHNB_809_MONOMER or MetaCyc_GHNB_812_MONOMER or MetaCyc_GHNB_1241_MONOMER or MetaCyc_GHNB_1555_MONOMER or MetaCyc_GHNB_2359_MONOMER or MetaCyc_GHNB_3113_MONOMER.
- CO(2) + a 3-oxo-palmitoyl-[acp] + holo-[acyl-carrier protein] ⇌ a myristoyl-[acp] + a malonyl-[acp] in the intracellular. MNXR37885_i (EC 2.3.1.41), no gene assigned.
- H(+) + NADH(2-) + a trans tetradec-2-enoyl-[acp] ⇌ a myristoyl-[acp] + NAD(+) in the intracellular. MNXR23953_i (EC 1.3.1.9), no gene assigned.
- CoA + 2-oxoglutarate + NAD(+) ⇌ NADH(2-) + CO(2) + succinyl-CoA in the intracellular. MNXR61625_i, encoded by MetaCyc_GHNB_2870_MONOMER.
- CoA + O-succinyl-L-homoserinate(1-) ⇌ L-homoserine zwitterion + succinyl-CoA in the intracellular. MNXR61980_i (EC 2.3.1.46), no gene assigned.
- ADP + phosphate + succinyl-CoA ⇌ CoA + succinate(2-) + ATP in the intracellular. MNXR64187_i (EC 6.2.1.5), encoded by MetaCyc_GHNB_2871_MONOMER or MetaCyc_GHNB_2872_MONOMER.
- H(+) + succinate(2-) + cystathionine ⇌ L-cysteine zwitterion + O-succinyl-L-homoserinate(1-) in the intracellular. R02508 (EC 2.5.1.48), encoded by Mmar10_1549 or Mmar10_1859 or Mmar10_2620.
- L-cysteine zwitterion + a [ThiI sulfur-carrier protein]-L-cysteine ⇌ a [ThiI sulfur-carrier protein]-S-sulfanylcysteine + L-alanine zwitterion in the intracellular. MNXR49832_i (EC 2.8.1.7), encoded by MetaCyc_GHNB_1336_MONOMER.
- a ThiI sulfur-carrier protein + AMP + a thiocarboxy-adenylated-[ThiS-Protein] ⇌ a [ThiI sulfur-carrier protein]-S-sulfanylcysteine + a carboxy-adenylated-[ThiS sulfur-carrier protein] in the intracellular. MNXR24016_i, no gene assigned.
- AMP + an L-cysteine desulfurase + a thiocarboxy-adenylated-[ThiS-Protein] ⇌ an [L-cysteine desulfurase]-S-sulfanyl-L-cysteine + a carboxy-adenylated-[ThiS sulfur-carrier protein] in the intracellular. MNXR22265_i, no gene assigned.
- L-cysteine zwitterion + an L-cysteine desulfurase ⇌ L-alanine zwitterion + an [L-cysteine desulfurase]-S-sulfanyl-L-cysteine in the intracellular. MNXR24160_i (EC 2.8.1.7), no gene assigned.
- a carboxy-adenylated small subunit of molybdopterin synthase + an [L-cysteine desulfurase]-S-sulfanyl-L-cysteine ⇌ a thiocarboxylated small subunit of molybdopterin synthase + AMP + an L-cysteine desulfurase in the intracellular. MNXR22178_i (EC 2.8.1.11), no gene assigned.
- 2 a small subunit of molybdopterin synthase + molybdopterin(3-) ⇌ 2 a thiocarboxylated small subunit of molybdopterin synthase + precursor Z + H2O in the intracellular. MNXR63500_i (EC 2.8.1.12), encoded by MetaCyc_GHNB_2765_MONOMER.
- diphosphate(3-) + precursor Z ⇌ GTP in the intracellular. MNXR9544_i (EC 4.1.99.18), encoded by MetaCyc_GHNB_2763_MONOMER.
- diphosphate(3-) + a carboxy-adenylated-[ThiS sulfur-carrier protein] ⇌ a ThiS sulfur-carrier protein + ATP in the intracellular. MNXR24017_i (EC 2.7.7.73), no gene assigned.
- 2-iminoacetate + 1-deoxy-D-xylulose 5-phosphate(2-) + a thiocarboxy-adenylated-[ThiS-Protein] ⇌ a ThiS sulfur-carrier protein + 2 H2O + (R,Z)- 2-(2-carboxy-4-methylthiazol-5(2H)-ylidene)ethyl phosphate in the intracellular. MNXR24802_i (EC 2.8.1.10), encoded by MetaCyc_GHNB_1293_MONOMER.
- 2 H(+) + 2-Methyl-4-amino-5-hydroxymethylpyrimidine diphosphate + (R,Z)- 2-(2-carboxy-4-methylthiazol-5(2H)-ylidene)ethyl phosphate ⇌ diphosphate(3-) + CO(2) + thiamine(1+) monophosphate(2-) in the intracellular. MNXR62641_i (EC 2.5.1.3), encoded by MetaCyc_GHNB_2643_MONOMER.
- CoA + 3-methyl-2-oxobutanoate + NAD(+) ⇌ NADH(2-) + CO(2) + isobutyryl-CoA in the intracellular. 3-methyl-2-oxobutanoate:NAD+ oxidoreductase (CoA-mehtylpropanoylating) (EC 1.2.1.25), encoded by MetaCyc_GHNB_714_MONOMER.
- H(+) + pyruvate + a [pyruvate dehydrogenase E2 protein] N6-lipoyl-L-lysine ⇌ CO(2) + a [pyruvate dehydrogenase E2 protein] N6-S-acetyldihydrolipoyl-L-lysine in the intracellular. MNXR24112_i (EC 1.2.4.1), encoded by MetaCyc_GHNB_1445_MONOMER.
- Thiamine diphosphate + a [pyruvate dehydrogenase E2 protein] N6-S-acetyldihydrolipoyl-L-lysine ⇌ a [pyruvate dehydrogenase E2 protein] N6-lipoyl-L-lysine + 2-Hydroxyethyl-ThPP in the intracellular. MNXR62612_i, encoded by MetaCyc_GHNB_1445_MONOMER.
- pyruvate + 2-Hydroxyethyl-ThPP ⇌ H(+) + 2-acetyllactate + Thiamine diphosphate in the intracellular. 2-Acetolactate pyruvate-lyase (carboxylating) (EC 2.2.1.6), encoded by Mmar10_0289.
- CoA + (S)-3-methyl-2-oxovalerate + NAD(+) ⇌ NADH(2-) + CO(2) + 2-methylbutanoyl-CoA in the intracellular. (S)-3-methyl-2-oxopentanoate:NAD+ 2-oxidoreductase (CoA-methylbutanoylating) (EC 1.2.1.-, 1.2.1.25), encoded by MetaCyc_GHNB_714_MONOMER.
- an oxidized electron-transfer flavoprotein + 2-methylbutanoyl-CoA ⇌ a reduced electron-transfer flavoprotein + 2-methylbut-2-enoyl-CoA in the intracellular. MNXR36760_i (EC 1.3.8.5), no gene assigned.
- an oxidized electron-transfer flavoprotein + decanoyl-CoA ⇌ a reduced electron-transfer flavoprotein + trans-dec-2-enoyl-CoA in the intracellular. MNXR63112_i (EC 1.3.8.7), encoded by MetaCyc_GHNB_547_MONOMER or MetaCyc_GHNB_548_MONOMER or MetaCyc_GHNB_845_MONOMER or MetaCyc_GHNB_1578_MONOMER or MetaCyc_GHNB_1683_MONOMER or MetaCyc_GHNB_1685_MONOMER or MetaCyc_GHNB_1686_MONOMER or MetaCyc_GHNB_1693_MONOMER or MetaCyc_GHNB_2581_MONOMER or MetaCyc_GHNB_2582_MONOMER or MetaCyc_GHNB_2743_MONOMER.
- an oxidized electron-transfer flavoprotein + a medium-chain 2,3,4-saturated fatty acyl CoA ⇌ a reduced electron-transfer flavoprotein + a medium-chain trans-2,3-dehydroacyl-CoA in the intracellular. MNXR62459_i (EC 1.3.8.7), encoded by MetaCyc_GHNB_547_MONOMER or MetaCyc_GHNB_548_MONOMER or MetaCyc_GHNB_845_MONOMER or MetaCyc_GHNB_1578_MONOMER or MetaCyc_GHNB_1683_MONOMER or MetaCyc_GHNB_1685_MONOMER or MetaCyc_GHNB_1686_MONOMER or MetaCyc_GHNB_1693_MONOMER or MetaCyc_GHNB_2581_MONOMER or MetaCyc_GHNB_2582_MONOMER or MetaCyc_GHNB_2743_MONOMER.
- an oxidized electron-transfer flavoprotein + a 2,3,4-saturated fatty acyl CoA ⇌ a reduced electron-transfer flavoprotein + a trans-2-enoyl-CoA in the intracellular. MNXR61857_i (EC 1.3.8.-), encoded by MetaCyc_GHNB_547_MONOMER or MetaCyc_GHNB_548_MONOMER or MetaCyc_GHNB_845_MONOMER or MetaCyc_GHNB_1578_MONOMER or MetaCyc_GHNB_1683_MONOMER or MetaCyc_GHNB_1685_MONOMER or MetaCyc_GHNB_1686_MONOMER or MetaCyc_GHNB_1693_MONOMER or MetaCyc_GHNB_2581_MONOMER or MetaCyc_GHNB_2582_MONOMER or MetaCyc_GHNB_2743_MONOMER.
- a reduced electron-transfer flavoprotein + L-glutamine residue ⇌ an ubiquinol + an oxidized electron-transfer flavoprotein in the intracellular. MNXR61470_i (EC 1.5.5.1), encoded by MetaCyc_GHNB_2237_MONOMER.
- 5 H(+) + NADH(2-) + L-glutamine residue ⇌ 4 H(+) + an ubiquinol + NAD(+) in the intracellular. MNXR62045_i (EC 1.6.5.3), encoded by MetaCyc_GHNB_901_MONOMER or MetaCyc_GHNB_1139_MONOMER or MetaCyc_GHNB_1286_MONOMER or MetaCyc_GHNB_1392_MONOMER or MetaCyc_GHNB_2734_MONOMER or MetaCyc_GHNB_905_MONOMER or MetaCyc_GHNB_1382_MONOMER or MetaCyc_GHNB_1383_MONOMER or MetaCyc_GHNB_1384_MONOMER or MetaCyc_GHNB_1385_MONOMER or MetaCyc_GHNB_1386_MONOMER or MetaCyc_GHNB_1388_MONOMER or MetaCyc_GHNB_1389_MONOMER or MetaCyc_GHNB_1390_MONOMER or MetaCyc_GHNB_1394_MONOMER.
- 2 a reduced c-type cytochrome + L-glutamine residue ⇌ an ubiquinol + 2 ferricytochrome c in the intracellular. MNXR61449_i (EC 1.10.2.2), encoded by MetaCyc_GHNB_191_MONOMER or MetaCyc_GHNB_746_MONOMER.
- ethanol + L-glutamine residue ⇌ an ubiquinol + acetaldehyde in the intracellular. MNXR62271_i (EC 1.1.5.5), encoded by MetaCyc_GHNB_813_MONOMER or MetaCyc_GHNB_992_MONOMER or MetaCyc_GHNB_1679_MONOMER or MetaCyc_GHNB_1891_MONOMER or MetaCyc_GHNB_2353_MONOMER or MetaCyc_GHNB_2627_MONOMER or MetaCyc_GHNB_3023_MONOMER.
- 2 H2O + acetaldehyde ⇌ hydrogen peroxide + ethanol in the intracellular. MNXR1047_i (EC 1.11.1.6), encoded by MetaCyc_GHNB_2738_MONOMER.